556258.0 (lanl/friendlyNets): Pantothenate and CoA biosynthesis
Organism: Bacteroides sp. D1
15 reactions and 7 genes.
The model file names no subsystems; reactions are grouped by the subsystem or pathway that their identifiers have in BiGG, VMH, KEGG or MetaCyc, so a group may be only a fragment of its pathway.

reaction | equation | compartment | EC | gene rule | PMID
ATP:pantothenate 4'-phosphotransferase | PAN + ATP → ADP + H+ + 4-phosphopantothenate | cytosol | 2.7.1.33 | EEO50168.2 | -
(R)-4'-Phosphopantothenate:L-cysteine ligase | CTP + L-Cysteine + 4-phosphopantothenate → (R)-4'-Phosphopantothenoyl-L-cysteine + PPi + CMP + 2 H+ | cytosol | 6.3.2.5 | EEO50802.1 | -
N-[(R)-4'-Phosphopantothenoyl]-L-cysteine carboxy-lyase | H+ + (R)-4'-Phosphopantothenoyl-L-cysteine → CO2 + Phosphopantetheine | cytosol | 4.1.1.36 | EEO50802.1 | -
ATP:pantetheine-4'-phosphate adenylyltransferase | Phosphopantetheine + ATP → PPi + Dephospho-CoA | cytosol | 2.7.7.3 | EEO53057.1 | -
ATP:dephospho-CoA 3'-phosphotransferase | Dephospho-CoA + ATP → ADP + CoA + H+ | cytosol | 2.7.1.24 | EEO52243.1 | -
(R)-4'-Phosphopantothenate:L-cysteine ligase | ATP + L-Cysteine + 4-phosphopantothenate → PPi + AMP + 2 H+ + (R)-4'-Phosphopantothenoyl-L-cysteine | cytosol | 6.3.2.5, 6.3.2.51 | EEO50802.1 | -
ATP:pantothenate 4'-phosphotransferase | N-Pantothenoylcysteine + ATP → ADP + H+ + (R)-4'-Phosphopantothenoyl-L-cysteine | cytosol | 2.7.1.33 | EEO50168.2 | -
(R)-Pantoate:NADP+ 2-oxidoreductase | Pantoate + NADP ⇌ 2-Dehydropantoate + NADPH + H+ | cytosol | 1.1.1.169 | EEO48782.1 | -
5,10-Methylenetetrahydrofolate:3-methyl-2-oxobutanoate hydroxymethyltransferase | H2O + 3-Methyl-2-oxobutanoate + 5-10-Methylenetetrahydrofolate ⇌ Tetrahydrofolate + 2-Dehydropantoate | cytosol | 2.1.2.11 | EEO51175.1 | -
ATP:pantothenate 4'-phosphotransferase | Pantetheine + ATP → ADP + H+ + Phosphopantetheine | cytosol | 2.7.1.33, 2.7.1.34 | EEO50168.2 | -
CoA:apo-[acyl-carrier-protein] pantetheinephosphotransferase | CoA + apo-ACP → Adenosine 3-5-bisphosphate + ACP | cytosol | 2.7.8.-, 2.7.8.7 | - | -
2,3-Dihydroxy-3-methylbutanoate:NADP+ oxidoreductase (isomerizing) | NADPH + H+ + ALCTT → NADP + 2,3-Dihydroxy-isovalerate | cytosol | 1.1.1.86 | - | -
2,3-Dihydroxy-3-methylbutanoate hydro-lyase | 2,3-Dihydroxy-isovalerate → 3-Methyl-2-oxobutanoate + H2O | cytosol | 4.2.1.9 | EEO50831.1 | -
ATP:(R)-pantoate 4-phosphotransferase | ATP + Pantoate → ADP + H+ + (2R)-2-hydroxy-3,3-dimethyl-4-(phosphonatooxy)butanoate | cytosol | 2.7.1.169 | - | -
(R)-4-phosphopantoate:beta-alanine ligase (AMP-forming) | (2R)-2-hydroxy-3,3-dimethyl-4-(phosphonatooxy)butanoate + ATP + beta-Alanine → PPi + AMP + 2 H+ + 4-phosphopantothenate | cytosol | 6.3.2.36 | - | -